Glutathione metabolism in Escherichia coli O104 H4 str C236 11
Subsystem of AGORA2 Escherichia coli O104 H4 str C236 11, a genome-scale metabolic model of Escherichia coli O104 H4 str C236 11, version 2.01. It holds 12 reactions and 24 genes.

1. Alanyl Aminopeptidase (Cys-Gly) (AMPTASECG), EC 3.4.11.1, 3.4.11.2, 3.4.11.23, 3.4.13.-, 3.4.13.18
   L-cysteinylglycine + H2O → L-cysteine + Glycine  (cytosol)
   Genes: (EUBG_RS22905 or WP_001018194.1) or EUBG_RS24405 or EUBG_RS10135 or EUBG_RS18935 or EUBG_RS22435 or EUBG_RS19460 or (EUBG_RS09475 or WP_000133582.1) or (EUBG_RS19460 or EUBG_RS24045)

2. Gamma-Glutamylcysteine Synthetase (GLUCYS), EC 6.3.2.2
   ATP + L-cysteine + L-glutamate → ADP + gamma-L-Glutamyl-L-cysteine + H+ + phosphate  (cytosol)
   Genes: WP_000611800.1 or EUBG_RS08795 or WP_001130707.1

3. Glutathione Synthetase (GTHS), EC 6.3.2.3
   ATP + gamma-L-Glutamyl-L-cysteine + Glycine → ADP + Reduced glutathione + H+ + phosphate  (cytosol)
   Genes: WP_000593273.1 or EUBG_RS07435

4. Glutathione: 15-HPETE oxidoreductase (GOR)
   15(S)-HPETE(1-) + 2 Reduced glutathione ⇌ Oxidized glutathione + H2O + (15S)-15-Hydroxy-5,8,11-cis-13-trans-eicosatetraenoate  (cytosol)
   Genes: EUBG_RS14170 or WP_001154183.1

5. glutathione disulfide reductase (GTHRD), EC 1.8.1.7
   2 Reduced glutathione + NADP+ ⇌ Oxidized glutathione + H+ + NADPH  (cytosol)
   Genes: WP_000160808.1 or EUBG_RS04260

6. Glutathione Peroxidase (GTHP), EC 1.11.1.9
   2 Reduced glutathione + Hydrogen peroxide → Oxidized glutathione + 2 H2O  (cytosol)
   Genes: (EUBG_RS14170 or WP_001154183.1) or (WP_001154183.1 or EUBG_RS14170)

7. Glutathione:poly(4-glutamyl-cysteinyl)glycine 4-glutamylcysteinyltransferase (PGCGGCT)
   (gamma-Glutamylcysteine)n-glycine + Reduced glutathione ⇌ [Glu(-Cys)]n+1-Gly + Glycine  (cytosol)
   Genes: WP_000595090.1

8. 5-Oxoproline Amidohydrolase (ATP-Hydrolysing) (Ir) (OPAHir), EC 3.5.2.9
   5-oxoprolinate + ATP + 2 H2O → ADP + L-glutamate + H+ + phosphate  (cytosol)
   Genes: EUBG_RS07480 or WP_000105559.1

9. (5-Glutamyl)-peptide:amino-acid 5-glutamyltransferase (5GLUP5T1), EC 2.3.2.2
   L-3-Cyanoalanine + L-glutamate + H+ ⇌ gamma-Glutamyl-beta-cyanoalanine + H2O  (cytosol)
   Genes: EUBG_RS04650

10. (5-Glutamyl)-peptide:amino-acid 5-glutamyltransferase (5GLUP5T2), EC 2.3.2.2
   L-3-Cyanoalanine + L-glutamate + 2 H+ → gamma-Glutamyl-3-aminopropiononitrile + CO2 + H2O  (cytosol)
   Genes: EUBG_RS04650

11. Gamma-glutamyltransferase (GGTA), EC 2.3.2.2
   L-cysteinylglycine + L-glutamate → Reduced glutathione + H2O  (cytosol)
   Genes: EUBG_RS04650

12. trypanothione:hydroperoxide oxidoreductase (TPTHOR)
   N1,N8-Bis(glutathionyl)spermidine + Hydroperoxide ⇌ H2O + ROH + Trypanothione disulfide  (cytosol)
   Genes: WP_001068682.1